Pathway: O-Antigen nucleotide sugar biosynthesis - Rhizobium sp. 32-5/1
KEGG pathway rhio00541
Organism: Rhizobium sp. 32-5/1 (Prokaryotes > Bacteria > Alphaproteobacteria > Rhizobium)
The steps and any description are KEGG's general ones. This genome's genes are matched to them by orthology.
Only part of this genome's gene assignments is listed here.
Class: Metabolism > Glycan biosynthesis and metabolism

Reactions
* N-Acetyl-alpha-D-glucosamine 1-phosphate => UDP-N-acetyl-alpha-D-glucosamine. UTP + N-Acetyl-alpha-D-glucosamine 1-phosphate <=> Diphosphate + UDP-N-acetyl-alpha-D-glucosamine (R00416, EC 2.7.7.23). Catalysed by bifunctional UDP-N-acetylglucosamine pyrophosphorylase / glucosamine-1-phosphate N-acetyltransferase: glmU (P6U16_01110).
